Pathway: Carbapenem biosynthesis - Streptomyces sp. 4F
KEGG pathway strf00332
Organism: Streptomyces sp. 4F (Prokaryotes > Bacteria > Actinomycetota > Streptomyces)
The steps and any description are KEGG's general ones. This genome's genes are matched to them by orthology.
Class: Metabolism > Biosynthesis of other secondary metabolites

Reactions
  L-Glutamate => L-Glutamyl 5-phosphate. ATP + L-Glutamate <=> ADP + L-Glutamyl 5-phosphate (R00239, EC 2.7.2.11). Catalysed by glutamate 5-kinase: ASR50_12480.
  L-Glutamyl 5-phosphate => L-Glutamate 5-semialdehyde. L-Glutamate 5-semialdehyde + Orthophosphate + NADP+ <=> L-Glutamyl 5-phosphate + NADPH + H+ (R03313, EC 1.2.1.41). Catalysed by glutamate-5-semialdehyde dehydrogenase: ASR50_12470.
